One subsystem of 1496.3132.PATRIC.KEGGprot.bhi (csbl/cdifficile_diet_interactions), a genome-scale metabolic model of an organism or community that the file does not name: 8 reactions and 13 genes.
The model file names no subsystems; reactions are grouped by the subsystem or pathway that their identifiers have in BiGG, VMH, KEGG or MetaCyc, so a group may be only a fragment of its pathway.
Gene identifiers with a prefix, such as cdf:CD630_31780, appear to be sequence matches in KEGG and can belong to other species.

1. 5,6-dihydro-5-fluorouracil amidohydrolase, EC 3.5.2.2
   5-Fluorodihydrouracil + H2O <=> 2-Fluoro-3-ureidopropionic acid + H+  (cytosol)
   Genes: cdf:CD630_31780 or cdc:CD196_1947

2. 5'-deoxy-5-fluorocytidine aminohydrolase, EC 3.5.4.5
   5'-Deoxy-5-fluorocytidine + H2O + H+ <=> Doxifluridine + NH3  (cytosol)
   Genes: cdc:CD196_0730 or cdf:CD630_24380

3. ATP:5-fluorouridine 5'-phosphotransferase, EC 2.7.1.48
   5-Fluorouridine + ATP <=> 5-Fluorouridine monophosphate + ADP + H+  (cytosol)
   Genes: cdc:CD196_0498

4. 6-Methylthiopurine 5'-Monophosphate Ribonucleotide:Diphosphate Phospho-D-Ribosyltransferase, EC 2.4.2.8
   6-Methylmercaptopurine + PRPP <=> 6-Methylthioinosine-5'-monophosphate + PPi + H+  (cytosol)
   Genes: cdc:CD196_3045 or cdf:CD630_26910

5. 6-Thioinosine 5'-Monophosphate:Diphosphate Phospho-D-Ribosyltransferase, EC 2.4.2.8
   Mercaptopurine + PRPP <=> 6-Thioinosine 5'-monophosphate + PPi + H+  (cytosol)
   Genes: cdc:CD196_3045 or cdf:CD630_26910

6. 6-thioinosine 5'-monophosphate:NAD+ oxidoreductase, EC 1.1.1.205
   6-Thioinosine 5'-monophosphate + H2O + NAD <=> 6-Thioxanthine 5'-monophosphate + NADH + H+  (cytosol)
   Genes: nir:NSED_00660 or cdf:CD630_23350 or mka:MK1600 or mru:mru_1208 or mfs:MFS40622_0148

7. 6-Thioxanthine 5'-Monophosphate:L-Glutamine Amido-Ligase (Amp-Forming), EC 6.3.5.2
   H2O + ATP + L-Glutamine + 6-Thioxanthine 5'-monophosphate <=> 6-Thioguanosine monophosphate + PPi + AMP + L-Glutamate + 3 H+  (cytosol)
   Genes: cdc:CD196_0211

8. 6-Thioguanosine Monophosphate:Diphosphate Phospho-D-Ribosyltransferase, EC 2.4.2.8
   Thioguanine + PRPP <=> 6-Thioguanosine monophosphate + PPi + H+  (cytosol)
   Genes: cdc:CD196_3045 or cdf:CD630_26910

Genes: cdf:CD630_31780, cdc:CD196_1947, nir:NSED_00660, cdf:CD630_23350, mka:MK1600, mru:mru_1208, mfs:MFS40622_0148, cdc:CD196_0730, cdf:CD630_24380, cdc:CD196_0498, cdc:CD196_3045, cdf:CD630_26910, cdc:CD196_0211

Subsystem: Drug metabolism - other enzymes